AGORA2 Enterococcus faecalis UAA907: Pyrimidine synthesis
Organism: Enterococcus faecalis UAA907
22 reactions and 16 genes.

- 2 ATP + L-glutamine + H2O + Bicarbonate => 2 ADP + Carbamoyl phosphate + L-glutamate + 2 H+ + phosphate in the cytosol. Carbamoyl-Phosphate Synthase (Glutamine-Hydrolysing) (EC 6.3.5.5), encoded by 1157376.3.1661_1.peg or 1157376.3.1662_4.peg.
- L-aspartate + Carbamoyl phosphate => N-Carbamoyl-L-aspartate + H+ + phosphate in the cytosol. aspartate carbamoyltransferase (EC 2.1.3.2), encoded by 1157376.3.1664_5.peg.
- (S)-dihydroorotate + H2O <=> N-Carbamoyl-L-aspartate + H+ in the cytosol. Dihydroorotase (EC 3.5.2.3), encoded by 1157376.3.1663_6.peg.
- ATP + L-glutamine + H2O + UTP => ADP + CTP + L-glutamate + 2 H+ + phosphate in the cytosol. CTP Synthase (Glutamine) (EC 6.3.4.2), encoded by 1157376.3.1119_19.peg.
- (S)-dihydroorotate + Fumarate => Orotate + Succinate in the cytosol. Fumarate dependent DHORD (EC 1.3.98.1), encoded by 1157376.3.2162_8.peg or 1157376.3.295_9.peg.
- Orotate + 5-Phospho-alpha-D-ribose 1-diphosphate => Orotidine 5-phosphate + Diphosphate in the cytosol. Orotidine-5-phosphate pyrophosphate phosphoribosyltransferase (EC 2.4.2.10), encoded by 1157376.3.1657_13.peg.
- H+ + Orotidine 5-phosphate => CO2 + UMP in the cytosol. Orotidine-5-Phosphate Decarboxylase (EC 4.1.1.23), encoded by 1157376.3.1658_14.peg.
- ATP + Uridine => ADP + H+ + UMP in the cytosol. Uridine Kinase (ATP:Uridine) (EC 2.7.1.213, 2.7.1.48), encoded by SCS_RS06505.
- Cytidine + dCTP => CMP + dCDP + H+ in the cytosol. cytidine kinase (dCTP:Cytidine) (EC 2.7.1.48), encoded by SCS_RS06505.
- Cytidine + dUTP => CMP + dUDP + H+ in the cytosol. cytidine kinase (dUTP:Cytidine) (EC 2.7.1.48), encoded by SCS_RS06505.
- Cytidine + dATP => CMP + dADP + H+ in the cytosol. cytidine kinase (dATP:Cytidine) (EC 2.7.1.48), encoded by SCS_RS06505.
- Cytidine + dGTP => CMP + dGDP + H+ in the cytosol. cytidine kinase (dGTP:Cytidine) (EC 2.7.1.48), encoded by SCS_RS06505.
- Cytidine + dTTP => CMP + dTDP + H+ in the cytosol. cytidine kinase (dTTP:Cytidine) (EC 2.7.1.48), encoded by SCS_RS06505.
- GTP + Uridine => GDP + H+ + UMP in the cytosol. uridine kinase (GTP:Uridine) (EC 2.7.1.48), encoded by SCS_RS06505.
- ITP(3-) + Uridine => H+ + IDP(3-) + UMP in the cytosol. uridine kinase (ITP:Uridine) (EC 2.7.1.48), encoded by SCS_RS06505.
- Uridine + UTP => H+ + UDP + UMP in the cytosol. uridine kinase (UTP:Uridine) (EC 2.7.1.48), encoded by SCS_RS06505.
- dCTP + Uridine => dCDP + H+ + UMP in the cytosol. uridine kinase (dCTP:Uridine) (EC 2.7.1.48), encoded by SCS_RS06505.
- dUTP + Uridine => dUDP + H+ + UMP in the cytosol. uridine kinase (dUTP:Uridine) (EC 2.7.1.48), encoded by SCS_RS06505.
- dATP + Uridine => dADP + H+ + UMP in the cytosol. uridine kinase (dATP:Uridine) (EC 2.7.1.48), encoded by SCS_RS06505.
- dGTP + Uridine => dGDP + H+ + UMP in the cytosol. uridine kinase (dGTP:Uridine) (EC 2.7.1.48), encoded by SCS_RS06505.
- dTTP + Uridine => dTDP + H+ + UMP in the cytosol. uridine kinase (dTTP:Uridine) (EC 2.7.1.48), encoded by SCS_RS06505.
- alpha-D-Ribose 5-phosphate + uracil <=> H2O + Pseudouridine 5-phosphate in the cytosol. yUMP synthetase (EC 4.2.1.70), encoded by (SCS_RS10070 and (SCS_RS16175 or SCS_RS04650)) or (SCS_RS05730 and unknown gene and SCS_RS11815 and SCS_RS10955 and unknown genes.